Path2Models BMID000000140663: Bisphenol degradation
Organism: Mycobacterium tuberculosis H37Rv
8 reactions and 31 genes.
The model assigns no subsystems; reactions are grouped by the KEGG pathway of their KEGG reaction, so a group may be only a fragment of its pathway. Arrows are two-way because the pipeline did not curate directions.

reaction | equation | compartment | EC | gene rule | PMID
R06883 | H2O + 1,2-bis(4-hydroxyphenyl)propan-2-ol + NAD(+) <=> H(+) + NADH(2-) + bisphenol A + dioxygen | intracellular | 1.14.-.- | cyp138 [Rv0136] or cyp135A1 [Rv0327c] or Rv0565c or cyp135B1 [Rv0568] or cyp123 [Rv0766c] or cyp126 [Rv0778] or cyp130 [Rv1256c] or cyp132 [Rv1394c] or cyp139 [Rv1666c] or cyp144 [Rv1777] or cyp143 [Rv1785c] or cyp140 [Rv1880c] or cyp124 [Rv2266] or cyp128 [Rv2268c] or cyp121 [Rv2276] or cyp136 [Rv3059] or cyp141 [Rv3121] or cyp137 [Rv3685c] | -
R06884 | H2O + 2,2-bis(4-hydroxyphenyl)-1-propanol + NAD(+) <=> H(+) + NADH(2-) + bisphenol A + dioxygen | intracellular | 1.14.13.- | Rv0892 | -
R06888 | H2O + 2,3-Bis(4-hydroxyphenyl)-1,2-propanediol + NAD(+) <=> H(+) + NADH(2-) + 2,2-bis(4-hydroxyphenyl)-1-propanol + dioxygen | intracellular | 1.14.-.- | cyp138 [Rv0136] or cyp135A1 [Rv0327c] or Rv0565c or cyp135B1 [Rv0568] or cyp123 [Rv0766c] or cyp126 [Rv0778] or cyp130 [Rv1256c] or cyp132 [Rv1394c] or cyp139 [Rv1666c] or cyp144 [Rv1777] or cyp143 [Rv1785c] or cyp140 [Rv1880c] or cyp124 [Rv2266] or cyp128 [Rv2268c] or cyp121 [Rv2276] or cyp136 [Rv3059] or cyp141 [Rv3121] or cyp137 [Rv3685c] | -
R06886 | dioxygen + 4,4'-dihydroxy-alpha-methylstilbene <=> 4'-hydroxyacetophenone + 4-hydroxybenzaldehyde | intracellular | 1.3.-.- | erg3 [Rv1814] | -
R06890 | H2O + NADP(+) + 4-(1-hydroxyethyl)phenol <=> H(+) + dioxygen + NADPH + 4-ethylphenol | intracellular | 1.14.13.- | Rv0892 | -
R09102 | Bis(4-hydroxyphenyl)methane <=> Bis(4-hydroxyphenyl)methanol | intracellular | 1.14.-.- | cyp138 [Rv0136] or cyp135A1 [Rv0327c] or Rv0565c or cyp135B1 [Rv0568] or cyp123 [Rv0766c] or cyp126 [Rv0778] or cyp130 [Rv1256c] or cyp132 [Rv1394c] or cyp139 [Rv1666c] or cyp144 [Rv1777] or cyp143 [Rv1785c] or cyp140 [Rv1880c] or cyp124 [Rv2266] or cyp128 [Rv2268c] or cyp121 [Rv2276] or cyp136 [Rv3059] or cyp141 [Rv3121] or cyp137 [Rv3685c] | -
R09104 | 4,4'-Dihydroxybenzophenone <=> 4-Hydroxyphenyl-4-hydroxybenzoate | intracellular | 1.14.-.- | cyp138 [Rv0136] or cyp135A1 [Rv0327c] or Rv0565c or cyp135B1 [Rv0568] or cyp123 [Rv0766c] or cyp126 [Rv0778] or cyp130 [Rv1256c] or cyp132 [Rv1394c] or cyp139 [Rv1666c] or cyp144 [Rv1777] or cyp143 [Rv1785c] or cyp140 [Rv1880c] or cyp124 [Rv2266] or cyp128 [Rv2268c] or cyp121 [Rv2276] or cyp136 [Rv3059] or cyp141 [Rv3121] or cyp137 [Rv3685c] | -
R09105 | H(+) + 4-hydroxybenzoate + hydroquinone <=> 4-Hydroxyphenyl-4-hydroxybenzoate + H2O | intracellular | 3.1.1.- | lipW [Rv0217c] or lipC [Rv0220] or Rv1104 or Rv1105 or cut1 [Rv1758] or mbtJ [Rv2385] or lipN [Rv2970c] or lipR [Rv3084] or cut4 [Rv3452] or Rv3724A or Rv3724B | -

Genes: erg3, Rv0892, cyp138, cyp135A1, Rv0565c, cyp135B1, cyp123, cyp126, cyp130, cyp132, cyp139, cyp144, cyp143, cyp140, cyp124, cyp128, cyp121, cyp136, cyp141, cyp137, lipW, lipC, Rv1104, Rv1105, cut1, mbtJ, lipN, lipR, cut4, Rv3724A, Rv3724B